BackhedF 2015 SID1 4M bin 20 (danielan49378-dotcom/spatial-dfba-microbiome): Bile acid metabolism
Organism: an organism or community that the file does not name
8 reactions.
The model file names no subsystems; reactions are grouped by the subsystem or pathway that their identifiers have in BiGG, VMH, KEGG or MetaCyc, so a group may be only a fragment of its pathway.

reaction | equation | compartment | EC | gene rule | PMID
Glycochenodeoxycholate hydrolysis by bile salt hydrolase (EC 3.5.1.24) | Water + Chenodeoxycholic acid glycine conjugate -> Glycine + Chenodeoxycholate | extracellular | - | - | -
Glycocholate hydrolysis by bile salt hydrolase (EC 3.5.1.24) | Water + Glycocholate -> Glycine + Cholate | extracellular | - | - | -
Taurochenodeoxycholate hydrolysis by bile salt hydrolase (EC 3.5.1.24, EC 3.5.1.74) | Water + Taurochenodeoxycholate -> Taurine + Chenodeoxycholate | extracellular | - | - | -
Taurocholate hydrolysis by bile salt hydrolase (EC 3.5.1.24) | Water + Taurocholic acid -> Taurine + Cholate | extracellular | - | - | -
Glycodeoxycholate hydrolysis by bile salt hydrolase (EC 3.5.1.24) | Water + Glycodeoxycholic Acid -> Glycine + Deoxycholic acid | extracellular | - | - | -
Taurodeoxycholate hydrolysis by bile salt hydrolase (EC 3.5.1.24) | Water + Taurodeoxycholate -> Deoxycholic acid + Taurine | extracellular | - | - | -
Glycolithocholate hydrolysis by bile salt hydrolase (EC 3.5.1.24) | Glycolithocholate + Water -> Lithocholate + Glycine | extracellular | - | - | -
Taurolithocholate hydrolysis by bile salt hydrolase (EC 3.5.1.24) | Taurolithocholate + Water -> Lithocholate + Taurine | extracellular | - | - | -